MetaDraft reactions usr-Ocremoris in an organism or community that the file does not name (part 3 of 3)
Subsystem of LC_model_v2.3 (Chrats-Melkonian/mi_cheese), a genome-scale metabolic model of an organism or community that the file does not name. It holds 528 reactions and 509 genes.

349. Alanyl tRNA synthetase
   L Alanine + tRNA Ala + ATP -> Diphosphate + L Alanyl tRNA Ala + H + AMP  (cytosol)
   Genes: GJFDGODC_00089

350. thiaminase, EC 3.5.99.2
   H2O + Thiamin -> 4 Methyl 5 2 hydroxyethyl thiazole + H + 4 Amino 5 hydroxymethyl 2 methylpyrimidine  (cytosol)
   Genes: GJFDGODC_00147

351. hydroxyethylthiazole kinase, EC 2.7.1.50
   4 Methyl 5 2 hydroxyethyl thiazole + ATP -> ADP + H + 4 Methyl 5 2 phosphoethyl thiazole  (cytosol)
   Genes: GJFDGODC_00851

352. GTP diphosphokinase, EC 2.7.6.5
   ATP + GTP -> Guanosine 3 diphosphate 5 triphosphate + H + AMP  (cytosol)
   Genes: GJFDGODC_02151 or GJFDGODC_00778

353. ATP synthase three protons for one ATP
   Phosphate [cytosol] + ADP [cytosol] + 3 H [extracellular space] <-> H2O [cytosol] + ATP [cytosol] + 2 H [cytosol]
   Genes: GJFDGODC_00133 and GJFDGODC_00132 and GJFDGODC_00131 and GJFDGODC_00130 and GJFDGODC_00136 and GJFDGODC_00135 and GJFDGODC_00134 and GJFDGODC_00129

354. spermidine transport via ABC system, EC 3.6.3.31
   Spermidine [extracellular space] + H2O [cytosol] + ATP [cytosol] -> Phosphate [cytosol] + Spermidine [cytosol] + ADP [cytosol] + H [cytosol]
   Genes: GJFDGODC_01156 and GJFDGODC_01157 and GJFDGODC_01154 and GJFDGODC_01155

355. dTDP 4 dehydrorhamnose reductase
   dTDP 6 deoxy L mannose + NADP+ <-> Nicotinamide adenine dinucleotide phosphate reduced + H + dTDP 4 dehydro 6 deoxy L mannose  (cytosol)
   Genes: GJFDGODC_00417

356. dTDP 4 dehydrorhamnose 3 5 epimerase, EC 5.1.3.13
   dTDP 4 dehydro 6 deoxy D glucose <-> dTDP 4 dehydro 6 deoxy L mannose  (cytosol)
   Genes: GJFDGODC_00420

357. uracil transport in via proton symport
   H [extracellular space] + Uracil [extracellular space] -> H [cytosol] + Uracil [cytosol]
   Genes: GJFDGODC_01620

358. 2 dehydro 3 deoxy phosphogluconate aldolase, EC 4.1.2.14, 4.1.2.55
   2 Dehydro 3 deoxy D gluconate 6 phosphate -> Pyruvate + Glyceraldehyde 3 phosphate  (cytosol)
   Genes: GJFDGODC_01593

359. Tyrosyl tRNA synthetase
   tRNA Tyr + ATP + L Tyrosine -> Diphosphate + L Tyrosyl tRNA Tyr + H + AMP  (cytosol)
   Genes: GJFDGODC_00759

360. pyrroline 5 carboxylate reductase, EC 1.5.1.2
   1 Pyrroline 5 carboxylate + 2 H + Nicotinamide adenine dinucleotide phosphate reduced -> L Proline + NADP+  (cytosol)
   Genes: GJFDGODC_00884

361. Prolyl tRNA synthetase
   L Proline + tRNA Pro + ATP -> Diphosphate + L Prolyl tRNA Pro + H + AMP  (cytosol)
   Genes: GJFDGODC_01640

362. ammonia transport via diffusion
   Ammonium [extracellular space] <-> Ammonium [cytosol]
   Genes: GJFDGODC_01916

363. NADH oxidase H2O2 forming, EC 1.6.3.1, 1.6.3.3
   H + O2 + Nicotinamide adenine dinucleotide reduced -> NAD+ + Hydrogen peroxide  (cytosol)
   Genes: GJFDGODC_00753 or GJFDGODC_01397

364. Salicin 6 phosphate glucohydrolase, EC 3.2.1.86
   H2O + Salicin 6 phosphate -> 2 Hydroxymethyl phenol + D Glucose 6 phosphate  (cytosol)
   Genes: GJFDGODC_00722

365. diaminopimelate decarboxylase, EC 4.1.1.20
   meso 2 6 Diaminoheptanedioate + H -> CO2 + L Lysine  (cytosol)
   Genes: GJFDGODC_02111

366. L lysine transport inout via proton symport
   L Lysine [extracellular space] + H [extracellular space] <-> H [cytosol] + L Lysine [cytosol]
   Genes: GJFDGODC_00774 or GJFDGODC_01199

367. Lysyl tRNA synthetase
   tRNA Lys + ATP + L Lysine -> Diphosphate + L Lysine tRNA Lys + H + AMP  (cytosol)
   Genes: GJFDGODC_00771

368. phosphate transport via ABC system, EC 3.6.3.27
   Phosphate [extracellular space] + H2O [cytosol] + ATP [cytosol] -> 2 Phosphate [cytosol] + ADP [cytosol] + H [cytosol]
   Genes: GJFDGODC_00080 and GJFDGODC_00079 and GJFDGODC_00083 and GJFDGODC_00082 and GJFDGODC_00081 and GJFDGODC_00084

369. Glycerol 3 phosphate phosphate antiporter
   Phosphate [cytosol] + sn Glycerol 3 phosphate [extracellular space] -> sn Glycerol 3 phosphate [cytosol] + Phosphate [extracellular space]
   Genes: GJFDGODC_02011

370. L methionine transport via ABC system
   H2O [cytosol] + L Methionine [extracellular space] + ATP [cytosol] -> Phosphate [cytosol] + L Methionine [cytosol] + ADP [cytosol] + H [cytosol]
   Genes: (GJFDGODC_00561 and GJFDGODC_00557 and GJFDGODC_00556) or (GJFDGODC_00557 and GJFDGODC_00556 and GJFDGODC_00560) or (GJFDGODC_00558 and GJFDGODC_00557 and GJFDGODC_00556) or (GJFDGODC_00557 and GJFDGODC_00562 and GJFDGODC_00556)

371. superoxide dismutase
   2 H + 2 Superoxide -> O2 + Hydrogen peroxide  (cytosol)
   Genes: GJFDGODC_00733

372. deoxyadenosine kinase, EC 2.7.1.145, 2.7.1.74, 2.7.1.76
   ATP + Deoxyadenosine -> ADP + dAMP + H  (cytosol)
   Genes: GJFDGODC_01149 or GJFDGODC_00682

373. D galactose transport in via proton symport
   H [extracellular space] + D Galactose [extracellular space] -> D Galactose [cytosol] + H [cytosol]
   Genes: GJFDGODC_01559

374. aldose 1 epimerase
   D Galactose <-> alpha D galactose  (cytosol)
   Genes: GJFDGODC_01558

375. galactokinase
   alpha D galactose + ATP -> alpha D Galactose 1 phosphate + H + ADP  (cytosol)
   Genes: GJFDGODC_01557

376. galactose 1 phosphate uridylyltransferase, EC 2.7.7.10, 2.7.7.64
   alpha D Galactose 1 phosphate + UTP + H <-> UDPgalactose + Diphosphate  (cytosol)
   Genes: GJFDGODC_01556

377. UDPglucose 4 epimerase, EC 5.1.3.2
   UDPglucose <-> UDPgalactose  (cytosol)
   Genes: GJFDGODC_01555

378. UDPgalactopyranose mutase, EC 5.4.99.9
   UDPgalactose -> UDP D galacto 1 4 furanose  (cytosol)
   Genes: GJFDGODC_00403

379. Diacylglycerol kinase Lactis specific
   0.01 1 2 diacylglycerol lactis specific + ATP -> ADP + 0.01 phosphatidic acid Lactis specific + H  (cytosol)
   Genes: GJFDGODC_01064

380. L valine transport inout via proton symport
   L Valine [extracellular space] + H [extracellular space] <-> H [cytosol] + L Valine [cytosol]
   Genes: GJFDGODC_02030

381. Valyl tRNA synthetase
   tRNA Val + L Valine + ATP -> Diphosphate + L Valyl tRNA Val + H + AMP  (cytosol)
   Genes: GJFDGODC_00818

382. hypoxanthine transport in via proton symport
   Hypoxanthine [extracellular space] + H [extracellular space] -> Hypoxanthine [cytosol] + H [cytosol]
   Genes: GJFDGODC_00096

383. guanine transport in via proton symport
   H [extracellular space] + Guanine [extracellular space] -> Guanine [cytosol] + H [cytosol]
   Genes: GJFDGODC_00096

384. mevalonate kinase, EC 2.7.1.36
   R Mevalonate + ATP -> ADP + H + R 5 Phosphomevalonate  (cytosol)
   Genes: GJFDGODC_00737

385. phosphomevalonate kinase, EC 2.7.4.2
   ATP + R 5 Phosphomevalonate -> ADP + R 5 Diphosphomevalonate  (cytosol)
   Genes: GJFDGODC_00735

386. diphosphomevalonate decarboxylase, EC 4.1.1.33
   R 5 Diphosphomevalonate + ATP -> CO2 + Isopentenyl diphosphate + Phosphate + ADP  (cytosol)
   Genes: GJFDGODC_00736

387. prenyl transferase
   Farnesyl diphosphate + 4 Isopentenyl diphosphate -> all trans Heptaprenyl diphosphate + 4 Diphosphate  (cytosol)
   Genes: GJFDGODC_00431

388. dimethylallyltranstransferase, EC 2.5.1.1
   Isopentenyl diphosphate + Dimethylallyl diphosphate -> Diphosphate + Geranyl diphosphate  (cytosol)
   Genes: GJFDGODC_01177

389. geranyltranstransferase, EC 2.5.1.10
   Geranyl diphosphate + Isopentenyl diphosphate -> Diphosphate + Farnesyl diphosphate  (cytosol)
   Genes: GJFDGODC_01177

390. Undecaprenyl diphosphate synthase, EC 2.5.1, 2.5.1.31, 2.5.1.
   Farnesyl diphosphate + 8 Isopentenyl diphosphate -> 8 Diphosphate + Undecaprenyl diphosphate  (cytosol)
   Genes: GJFDGODC_00192 and GJFDGODC_01643

391. isopentenyl diphosphate D isomerase, EC 5.3.3.2
   Isopentenyl diphosphate <-> Dimethylallyl diphosphate  (cytosol)
   Genes: GJFDGODC_00734

392. L malate transport in via proton symport
   H [extracellular space] + L Malate [extracellular space] -> L Malate [cytosol] + H [cytosol]
   Genes: GJFDGODC_01813

393. malolactic enzyme
   L Malate + H -> CO2 + L Lactate  (cytosol)
   Genes: GJFDGODC_01814

394. xanthine transport in via proton symport
   Xanthine [extracellular space] + H [extracellular space] -> H [cytosol] + Xanthine [cytosol]
   Genes: GJFDGODC_01137

395. undecaprenol kinase
   Undecaprenol + ATP -> ADP + H + Undecaprenyl phosphate  (cytosol)
   Genes: GJFDGODC_01200

396. acyl carrier protein phosphodiesterase
   H2O + acyl carrier protein -> H + Pantetheine 4 phosphate + apoprotein acyl carrier protein  (cytosol)
   Genes: GJFDGODC_01700 or GJFDGODC_00763

397. acyl carrier protein synthase
   CoA + apoprotein acyl carrier protein -> Acyl carrier Protein + Adenosine 3 5 bisphosphate + H  (cytosol)
   Genes: GJFDGODC_02459 and GJFDGODC_01411

398. L arginine transport via ABC system, EC 3.6.3.21
   H2O [cytosol] + L Arginine [extracellular space] + ATP [cytosol] -> Phosphate [cytosol] + ADP [cytosol] + H [cytosol] + L Arginine [cytosol]
   Genes: GJFDGODC_00977 and GJFDGODC_02000 and GJFDGODC_00976

399. homoserine kinase, EC 2.7.1.39
   L Homoserine + ATP -> ADP + H + O Phospho L homoserine  (cytosol)
   Genes: GJFDGODC_01151

400. threonine synthase, EC 4.2.3.1
   H2O + O Phospho L homoserine -> L Threonine + Phosphate  (cytosol)
   Genes: GJFDGODC_01219

401. Threonyl tRNA synthetase
   L Threonine + tRNA Thr + ATP -> Diphosphate + L Threonyl tRNA Thr + H + AMP  (cytosol)
   Genes: GJFDGODC_00798

402. L threonine deaminase, EC 4.3.1.19
   L Threonine -> 2 Oxobutanoate + Ammonium  (cytosol)
   Genes: GJFDGODC_02081 or unknown gene

403. acetylornithine deacetylase, EC 3.5.1.14, 3.5.1.16
   N2 Acetyl L ornithine + H2O -> L Ornithine + Acetate  (cytosol)
   Genes: GJFDGODC_01999

404. xylose isomerase, EC 5.3.1.5
   D Xylose <-> D Xylulose  (cytosol)
   Genes: GJFDGODC_02243

405. alpha glucoside glucohydrolase, EC 2.4.1.10, 2.4.1.4, 2.4.1.9
   H2O + Sucrose -> D Glucose + D Fructose  (cytosol)
   Genes: GJFDGODC_02288

406. nucleoside diphosphate kinase ATPGDP, EC 2.7.4.6
   ATP + GDP <-> ADP + GTP  (cytosol)
   Genes: GJFDGODC_00183

407. homoserine O succinyltransferase, EC 2.3.1.46
   L Homoserine + Succinyl CoA -> O Succinyl L homoserine + CoA  (cytosol)
   Genes: GJFDGODC_01506

408. L glutamine transport via ABC system, EC 3.6.3.21
   L Glutamine [extracellular space] + H2O [cytosol] + ATP [cytosol] -> Phosphate [cytosol] + L Glutamine [cytosol] + ADP [cytosol] + H [cytosol]
   Genes: GJFDGODC_00126 and GJFDGODC_00127

409. Hydroxymethylglutaryl CoA reductase, EC 1.1.1.34
   2 NADP+ + R Mevalonate + CoA <-> 2 Nicotinamide adenine dinucleotide phosphate reduced + Hydroxymethylglutaryl CoA + 2 H  (cytosol)
   Genes: GJFDGODC_01939

410. methylthioadenosine nucleosidase, EC 3.2.2.16, 3.2.2.9
   H2O + 5 Methylthioadenosine -> Adenine + 5 Methylthio D ribose  (cytosol)
   Genes: GJFDGODC_00888

411. lactase, EC 3.2.1.108, 3.2.1.23
   H2O + Lactose -> D Galactose + D Glucose  (cytosol)
   Genes: GJFDGODC_01094

412. enolase, EC 4.2.1.11
   D Glycerate 2 phosphate <-> H2O + Phosphoenolpyruvate  (cytosol)
   Genes: GJFDGODC_02139

413. N acetylgalactosamine PTS
   Phosphoenolpyruvate [cytosol] + N Acetyl D galactosamine [extracellular space] -> Pyruvate [cytosol] + N acetylgalactosamine 6 phosphate [cytosol]
   Genes: GJFDGODC_01703 and GJFDGODC_01704

414. mannitol transport via PEPPyr PTS
   Phosphoenolpyruvate [cytosol] + D Mannitol [extracellular space] -> Pyruvate [cytosol] + D Mannitol 1 phosphate [cytosol]
   Genes: GJFDGODC_01703 and GJFDGODC_01704 and GJFDGODC_01861 and GJFDGODC_01859

415. N Acetyl D glucosamine transport via PEPPyr PTS
   N Acetyl D glucosamine [extracellular space] + Phosphoenolpyruvate [cytosol] -> Pyruvate [cytosol] + N Acetyl D glucosamine 6 phosphate [cytosol]
   Genes: (GJFDGODC_01703 and GJFDGODC_01704) or (GJFDGODC_01703 and GJFDGODC_01704)

416. N acetylglucosamine 6 phosphate deacetylase, EC 3.5.1.25
   H2O + N Acetyl D glucosamine 6 phosphate -> Acetate + D Glucosamine 6 phosphate  (cytosol)
   Genes: GJFDGODC_00185

417. Galactitol transport via PEPPyr PTS
   Phosphoenolpyruvate [cytosol] + Galactitol [extracellular space] -> Pyruvate [cytosol] + Galactitol 1 phosphate [cytosol]
   Genes: GJFDGODC_01703 and GJFDGODC_01704

418. 3 phosphoshikimate 1 carboxyvinyltransferase, EC 2.5.1.19
   Phosphoenolpyruvate + Shikimate 5 phosphate <-> 5 O 1 Carboxyvinyl 3 phosphoshikimate + Phosphate  (cytosol)
   Genes: GJFDGODC_00109

419. chorismate synthase, EC 4.2.3.5
   5 O 1 Carboxyvinyl 3 phosphoshikimate -> Chorismate + Phosphate  (cytosol)
   Genes: GJFDGODC_00119

420. isochorismate synthase, EC 5.4.4.2
   Chorismate <-> Isochorismate  (cytosol)
   Genes: GJFDGODC_01450

421. chorismate mutase, EC 5.4.99.5
   Chorismate -> Prephenate  (cytosol)
   Genes: GJFDGODC_01195

422. prephenate dehydrogenase, EC 1.3.1.12
   Prephenate + NAD+ -> Nicotinamide adenine dinucleotide reduced + 3 4 Hydroxyphenyl pyruvate + CO2  (cytosol)
   Genes: GJFDGODC_00110

423. prephenate dehydratase, EC 4.2.1.51, 4.2.1.91
   H + Prephenate -> H2O + CO2 + Phenylpyruvate  (cytosol)
   Genes: GJFDGODC_00107

424. 3 deoxy D arabino heptulosonate 7 phosphate synthetase, EC 2.5.1.54
   D Erythrose 4 phosphate + H2O + Phosphoenolpyruvate -> 2 Dehydro 3 deoxy D arabino heptonate 7 phosphate + Phosphate  (cytosol)
   Genes: GJFDGODC_01702 or GJFDGODC_00839

425. 3 dehydroquinate synthase, EC 4.2.3.4
   2 Dehydro 3 deoxy D arabino heptonate 7 phosphate -> Phosphate + 3 Dehydroquinate  (cytosol)
   Genes: GJFDGODC_00123

426. 3 dehydroquinate dehydratase, EC 4.2.1.10
   3 Dehydroquinate <-> H2O + 3 Dehydroshikimate  (cytosol)
   Genes: GJFDGODC_01493

427. shikimate dehdrogenase, EC 1.1.1.25, 1.1.1.282
   Nicotinamide adenine dinucleotide phosphate reduced + H + 3 Dehydroshikimate <-> NADP+ + Shikimate  (cytosol)
   Genes: GJFDGODC_00124

428. shikimate kinase, EC 2.7.1.71
   ATP + Shikimate -> ADP + H + Shikimate 5 phosphate  (cytosol)
   Genes: GJFDGODC_00108

429. D mannose transport via PEPPyr PTS
   Phosphoenolpyruvate [cytosol] + D Mannose [extracellular space] -> Pyruvate [cytosol] + D Mannose 6 phosphate [cytosol]
   Genes: GJFDGODC_01703 and (GJFDGODC_00157 or GJFDGODC_00156 or GJFDGODC_00158) and GJFDGODC_01704

430. D sorbitol transport via PEPPyr PTS
   Phosphoenolpyruvate [cytosol] + D Sorbitol [extracellular space] -> D Sorbitol 6 phosphate [cytosol] + Pyruvate [cytosol]
   Genes: GJFDGODC_01703 and GJFDGODC_01704

431. sucrose transport via PEPPyr PTS
   Phosphoenolpyruvate [cytosol] + Sucrose [extracellular space] -> Pyruvate [cytosol] + Sucrose 6 phosphate [cytosol]
   Genes: (GJFDGODC_01703 and GJFDGODC_01704 and GJFDGODC_01121) or (GJFDGODC_01703 and GJFDGODC_01704)

432. D fructose transport via PEPPyr PTS
   D Fructose [extracellular space] + Phosphoenolpyruvate [cytosol] -> D Fructose 1 phosphate [cytosol] + Pyruvate [cytosol]
   Genes: (GJFDGODC_01703 and GJFDGODC_01704 and (GJFDGODC_00157 or GJFDGODC_00156 or GJFDGODC_00158)) or (GJFDGODC_01703 and GJFDGODC_01745 and GJFDGODC_01704)

433. fructose 1 phosphate kinase, EC 2.7.1.56
   D Fructose 1 phosphate + ATP -> ADP + H + D Fructose 1 6 bisphosphate  (cytosol)
   Genes: GJFDGODC_01746

434. cellobiose transport via PEPPyr PTS
   Phosphoenolpyruvate [cytosol] + cellobiose [extracellular space] -> Pyruvate [cytosol] + 6 Phospho beta D glucosyl 1 4 D glucose [cytosol]
   Genes: (GJFDGODC_01703 and GJFDGODC_01704) or (GJFDGODC_01703 and GJFDGODC_00723 and GJFDGODC_00726 and GJFDGODC_00725 and GJFDGODC_01704)

435. 6 phospho beta glucosidase
   H2O + 6 Phospho beta D glucosyl 1 4 D glucose -> D Glucose 6 phosphate + D Glucose  (cytosol)
   Genes: GJFDGODC_00722 or GJFDGODC_01365

436. pyruvate kinase, EC 2.7.1.40
   Phosphoenolpyruvate + H + ADP -> Pyruvate + ATP  (cytosol)
   Genes: GJFDGODC_00183

437. trehalose transport via PEPPyr PTS, EC 2.7.1.69
   Phosphoenolpyruvate [cytosol] + Trehalose [extracellular space] -> Pyruvate [cytosol] + alpha alpha Trehalose 6 phosphate [cytosol]
   Genes: GJFDGODC_01703 and GJFDGODC_01704 and GJFDGODC_00710

438. trehalose 6 phosphate hydrolase, EC 3.2.1.122, 3.2.1.93
   H2O + alpha alpha Trehalose 6 phosphate -> D Glucose 6 phosphate + D Glucose  (cytosol)
   Genes: GJFDGODC_02285

439. D gluconate transport via proton symport reversible
   D Gluconate [extracellular space] + H [extracellular space] <-> H [cytosol] + D Gluconate [cytosol]
   Genes: GJFDGODC_01209

440. gluconokinase, EC 2.7.1.12
   D Gluconate + ATP -> ADP + H + 6 Phospho D gluconate  (cytosol)
   Genes: GJFDGODC_01208

441. Mannonate oxidoreductase, EC 1.1.1.57
   D Mannonate + NAD+ <-> H + Nicotinamide adenine dinucleotide reduced + D Fructuronate  (cytosol)
   Genes: GJFDGODC_01587

442. glucuronate isomerase D glucuronate, EC 5.3.1.12
   D Glucuronate <-> D Fructuronate  (cytosol)
   Genes: GJFDGODC_01591

443. NMN permease
   NMN [extracellular space] -> NMN [cytosol]
   Genes: GJFDGODC_01343

444. nicotinamide nucleotide adenylyltransferase, EC 2.7.7.1, 2.7.7.18
   H + ATP + NMN -> Diphosphate + NAD+  (cytosol)
   Genes: GJFDGODC_01076 or GJFDGODC_00392

445. NAD kinase, EC 2.7.1.23
   NAD+ + ATP -> ADP + H + NADP+  (cytosol)
   Genes: GJFDGODC_00777

446. deoxyguanosine kinase, EC 2.7.1.113, 2.7.1.145, 2.7.1.74
   ATP + Deoxyguanosine -> ADP + dGMP + H  (cytosol)
   Genes: GJFDGODC_01149 or GJFDGODC_00682

447. thymidine kinase ATPthymidine, EC 2.7.1.145, 2.7.1.21
   Thymidine + ATP -> ADP + H + dTMP  (cytosol)
   Genes: GJFDGODC_00061

448. ferrichrome transport via ABC system, EC 3.6.3.30
   H2O [cytosol] + ATP [cytosol] + Fe3 [extracellular space] -> Phosphate [cytosol] + H [cytosol] + ADP [cytosol] + Fe3 [cytosol]
   Genes: GJFDGODC_00551 and GJFDGODC_00550 and GJFDGODC_00548 and GJFDGODC_00549

449. Cardiolipin Synthase lactis specific
   0.02 Phospatidylglycerol Lactis specific <-> Glycerol + 0.01 Cardiolipin lactis specific  (cytosol)
   Genes: GJFDGODC_00653

450. glycerol transport via uniport facilitated diffusion
   Glycerol [cytosol] -> Glycerol [extracellular space]
   Genes: GJFDGODC_01599 or GJFDGODC_00205 or GJFDGODC_01280

451. alcohol dehydrogenase glycerol, EC 1.1.1.21, 1.1.1.72
   H + Nicotinamide adenine dinucleotide reduced + D Glyceraldehyde <-> Glycerol + NAD+  (cytosol)
   Genes: GJFDGODC_01962

452. glycerol kinase, EC 2.7.1.30
   Glycerol + ATP -> sn Glycerol 3 phosphate + H + ADP  (cytosol)
   Genes: GJFDGODC_00203 or GJFDGODC_00287

453. sulfate transport in via proton symport
   H [extracellular space] + Sulfate [extracellular space] -> H [cytosol] + Sulfate [cytosol]
   Genes: GJFDGODC_02028

454. orotidine 5 phosphate decarboxylase, EC 4.1.1.23
   H + Orotidine 5 phosphate -> CO2 + UMP  (cytosol)
   Genes: GJFDGODC_00195

455. L glutamate transport via ABC system, EC 3.6.3.21
   L Glutamate [extracellular space] + H2O [cytosol] + ATP [cytosol] -> L Glutamate [cytosol] + Phosphate [cytosol] + ADP [cytosol] + H [cytosol]
   Genes: GJFDGODC_00977 and GJFDGODC_00976

456. 3 hydroxyisobutyrate dehydrogenase
   3 Hydroxy 2 methylpropanoate + NAD+ -> 2 Methyl 3 oxopropanoate + H + Nicotinamide adenine dinucleotide reduced  (cytosol)
   Genes: GJFDGODC_00534

457. myo inositol 1 phosphatase, EC 3.1.3.25
   H2O + 1D myo Inositol 1 phosphate -> myo Inositol + Phosphate  (cytosol)
   Genes: GJFDGODC_01890

458. Deoxyribokinase, EC 2.7.1.15
   Deoxyribose + ATP -> 2 Deoxy D ribose 5 phosphate + H + ADP  (cytosol)
   Genes: GJFDGODC_01496

459. adenylate kinase, EC 2.7.4.3
   ATP + AMP <-> 2 ADP  (cytosol)
   Genes: GJFDGODC_01246

460. adenylate kinase Inorganic triphosphate, EC 2.7.4.3
   Inorganic triphosphate + AMP <-> Diphosphate + ADP  (cytosol)
   Genes: GJFDGODC_01246

461. formylmethionine deformylase, EC 3.5.1.31
   H2O + N Formyl L methionine -> Formate + L Methionine  (cytosol)
   Genes: GJFDGODC_02003

462. manganese transport via ABC system, EC 3.6.3.35
   Mn2 [extracellular space] + H2O [cytosol] + ATP [cytosol] -> Mn2 [cytosol] + Phosphate [cytosol] + ADP [cytosol] + H [cytosol]
   Genes: GJFDGODC_00166 and GJFDGODC_00167 and GJFDGODC_00168

463. glucuronate isomerase D galacturonate, EC 5.3.1.12
   D Galacturonate <-> D Tagaturonate  (cytosol)
   Genes: GJFDGODC_01591

464. dihydroneopterin aldolase
   2 Amino 4 hydroxy 6 D erythro 1 2 3 trihydroxypropyl 7 8 dihydropteridine -> Glycolaldehyde + 2 Amino 4 hydroxy 6 hydroxymethyl 7 8 dihydropteridine  (cytosol)
   Genes: GJFDGODC_01144

465. 2 amino 4 hydroxy 6 hydroxymethyldihydropteridine diphosphokinase
   ATP + 2 Amino 4 hydroxy 6 hydroxymethyl 7 8 dihydropteridine -> 2 Amino 4 hydroxy 6 hydroxymethyl 7 8 dihydropteridine diphosphate + H + AMP  (cytosol)
   Genes: GJFDGODC_01145

466. phosphoglycerate mutase, EC 5.4.2.1, 5.4.2.11, 5.4.2.12
   D Glycerate 2 phosphate <-> 3 Phospho D glycerate  (cytosol)
   Genes: GJFDGODC_00542 or GJFDGODC_00106 or GJFDGODC_01756

467. phosphoglycerate dehydrogenase, EC 1.1.1.95
   NAD+ + 3 Phospho D glycerate -> 3 Phosphohydroxypyruvate + H + Nicotinamide adenine dinucleotide reduced  (cytosol)
   Genes: GJFDGODC_00050 or GJFDGODC_01563

468. nicotinamidase reversible, EC 3.5.1.19
   H2O + Nicotinamide <-> Nicotinate + Ammonium  (cytosol)
   Genes: GJFDGODC_00349

469. putrescine transport via ABC system, EC 3.6.3.31
   H2O [cytosol] + Putrescine [extracellular space] + ATP [cytosol] -> ADP [cytosol] + Phosphate [cytosol] + H [cytosol] + Putrescine [cytosol]
   Genes: GJFDGODC_01156 and GJFDGODC_01157 and GJFDGODC_01154 and GJFDGODC_01155

470. N acetylmannosamine 6 phoshpate epimerase, EC 5.1.3.9
   N Acetyl D mannosamine 6 phosphate -> N Acetyl D glucosamine 6 phosphate  (cytosol)
   Genes: GJFDGODC_01000

471. D ribose transport via ABC system, EC 3.6.3.17
   D Ribose [extracellular space] + H2O [cytosol] + ATP [cytosol] -> D Ribose [cytosol] + Phosphate [cytosol] + ADP [cytosol] + H [cytosol]
   Genes: GJFDGODC_01500 and GJFDGODC_01499 and GJFDGODC_01498

472. ribokinase, EC 2.7.1.15
   ATP + D Ribose -> alpha D Ribose 5 phosphate + ADP + H  (cytosol)
   Genes: GJFDGODC_01496

473. Phosphofructokinase, EC 2.7.1.11, 2.7.1.144, 2.7.1.56
   D Tagatose 6 phosphate + ATP -> D Tagatose 1 6 biphosphate + ADP + H  (cytosol)
   Genes: GJFDGODC_01746

474. coproporphyrinogen oxidase, EC 1.3.3.3
   O2 + Coproporphyrinogen III + 2 H -> 2 CO2 + Protoporphyrinogen IX + 2 H2O  (cytosol)
   Genes: GJFDGODC_01129

475. 5 formyltetrahydrofolate cyclo ligase, EC 6.3.3.2
   ATP + 5 Formyltetrahydrofolate -> ADP + Phosphate + 5 10 Methenyltetrahydrofolate  (cytosol)
   Genes: GJFDGODC_00446

476. glycine betaine transport via ABC system
   H2O [cytosol] + ATP [cytosol] + Glycine betaine [extracellular space] -> ADP [cytosol] + Phosphate [cytosol] + Glycine betaine [cytosol] + H [cytosol]
   Genes: (GJFDGODC_00289 and GJFDGODC_00288) or (GJFDGODC_02454 and GJFDGODC_02455)

477. iron II transport via ABC system
   Fe2 [extracellular space] + H2O [cytosol] + ATP [cytosol] -> Phosphate [cytosol] + Fe2 [cytosol] + ADP [cytosol] + H [cytosol]
   Genes: GJFDGODC_00428

478. deoxycytidine kinase, EC 2.7.1.145, 2.7.1.213, 2.7.1.74
   ATP + Deoxycytidine <-> ADP + H + dCMP  (cytosol)
   Genes: GJFDGODC_01475

479. dCMP deaminase
   H2O + dCMP -> dUMP + Ammonia  (cytosol)
   Genes: GJFDGODC_01131

480. 4 carboxymuconolactone decarboxylase, EC 4.1.1.44
   2 Carboxy 2 5 dihydro 5 oxofuran 2 acetate -> 5 Oxo 4 5 dihydrofuran 2 acetate + CO2 + H  (cytosol)
   Genes: GJFDGODC_01552 or GJFDGODC_01978

481. Arbutin 6 phosphate glucohydrolase, EC 3.2.1.86
   H2O + Arbutin 6 phosphate -> D Glucose 6 phosphate + Hydroquinone  (cytosol)
   Genes: GJFDGODC_00722 or GJFDGODC_01095

482. choline transport via ABC system
   Choline [extracellular space] + H2O [cytosol] + ATP [cytosol] -> Phosphate [cytosol] + Choline [cytosol] + ADP [cytosol] + H [cytosol]
   Genes: GJFDGODC_02454 and GJFDGODC_02455

483. 2 Aminoethyl phosphonate AEP transport via ABC system
   H2O [cytosol] + 2 Aminoethyl phosphonate [extracellular space] + ATP [cytosol] -> Phosphate [cytosol] + ADP [cytosol] + H [cytosol] + 2 Aminoethyl phosphonate [cytosol]
   Genes: (GJFDGODC_00584 and GJFDGODC_00585 and GJFDGODC_00583) or (GJFDGODC_00584 and GJFDGODC_00585 and GJFDGODC_00582)

484. maltose transport via ABC system, EC 3.6.3.19
   H2O [cytosol] + Maltose [extracellular space] + ATP [cytosol] -> Phosphate [cytosol] + ADP [cytosol] + H [cytosol] + Maltose [cytosol]
   Genes: GJFDGODC_02283 and GJFDGODC_02282 and GJFDGODC_02281

485. alpha glucosidase, EC 3.2.1.20
   H2O + Maltose -> 2 D Glucose  (cytosol)
   Genes: GJFDGODC_02288

486. homoserine dehydrogenase NADPH, EC 1.1.1.3
   L Homoserine + NADP+ <-> Nicotinamide adenine dinucleotide phosphate reduced + H + L Aspartate 4 semialdehyde  (cytosol)
   Genes: GJFDGODC_01150

487. L proline transport via ABC system
   L Proline [extracellular space] + H2O [cytosol] + ATP [cytosol] -> Phosphate [cytosol] + L Proline [cytosol] + ADP [cytosol] + H [cytosol]
   Genes: GJFDGODC_00289 and GJFDGODC_00288

488. D methionine transport via ABC system
   D Methionine [extracellular space] + H2O [cytosol] + ATP [cytosol] -> Phosphate [cytosol] + D Methionine [cytosol] + ADP [cytosol] + H [cytosol]
   Genes: (GJFDGODC_00557 and GJFDGODC_00562 and GJFDGODC_00556) or (GJFDGODC_00557 and GJFDGODC_00556 and GJFDGODC_00560) or (GJFDGODC_00558 and GJFDGODC_00557 and GJFDGODC_00556) or (GJFDGODC_00561 and GJFDGODC_00557 and GJFDGODC_00556)

489. ADPribose diphosphatase, EC 3.6.1.13
   H2O + ADPribose -> alpha D Ribose 5 phosphate + 2 H + AMP  (cytosol)
   Genes: GJFDGODC_00873 or GJFDGODC_00886

490. D serine transport inout via proton symport
   H [extracellular space] + D Serine [extracellular space] <-> D Serine [cytosol] + H [cytosol]
   Genes: GJFDGODC_00784 or GJFDGODC_00785

491. Deoxyadenosine deaminase, EC 3.5.4.4
   H2O + H + Deoxyadenosine -> Deoxyinosine + Ammonium  (cytosol)
   Genes: GJFDGODC_00596

492. deoxyinosine kinase
   Deoxyinosine + ATP -> dIMP + ADP  (cytosol)
   Genes: GJFDGODC_00682

493. thiamine diphosphokinase, EC 2.7.6.2
   Thiamin + ATP -> H + Thiamine diphosphate + AMP  (cytosol)
   Genes: GJFDGODC_00945

494. zinc transport in via ABC system, EC 3.6.3.5
   Zinc [extracellular space] + H2O [cytosol] + ATP [cytosol] -> Zinc [cytosol] + Phosphate [cytosol] + ADP [cytosol] + H [cytosol]
   Genes: GJFDGODC_01625 and GJFDGODC_01626 and GJFDGODC_01627

495. 2 dehydropantoate 2 reductase, EC 1.1.1.169
   2 Dehydropantoate + Nicotinamide adenine dinucleotide phosphate reduced + H <-> R Pantoate + NADP+  (cytosol)
   Genes: GJFDGODC_02080 or GJFDGODC_00173

496. D mannonate hydrolyase, EC 4.2.1.8
   D Mannonate -> H2O + 2 Dehydro 3 deoxy D gluconate  (cytosol)
   Genes: GJFDGODC_01588

497. GTP cyclohydrolase II
   3 H2O + GTP -> Diphosphate + 2 H + Formate + 2 5 Diamino 6 hydroxy 4 5 phosphoribosylamino pyrimidine  (cytosol)
   Genes: GJFDGODC_00627

498. diaminohydroxyphosphoribosylaminopyrimidine deaminase
   H2O + H + 2 5 Diamino 6 hydroxy 4 5 phosphoribosylamino pyrimidine -> Ammonium + 5 Amino 6 5 phosphoribosylamino uracil  (cytosol)
   Genes: GJFDGODC_00629

499. 5 amino 6 5 phosphoribosylamino uracil reductase, EC 1.1.1.193
   Nicotinamide adenine dinucleotide phosphate reduced + H + 5 Amino 6 5 phosphoribosylamino uracil -> NADP+ + 5 Amino 6 5 phosphoribitylamino uracil  (cytosol)
   Genes: GJFDGODC_00629

500. thymidine kinase GTPThymidine
   Thymidine + GTP -> H + dTMP + GDP  (cytosol)
   Genes: GJFDGODC_00061

501. Glycerophosphodiester phosphodiesterase Glycerophosphoinositol, EC 3.1.4.44
   H2O + sn Glycero 3 phospho 1 inositol -> sn Glycerol 3 phosphate + myo Inositol + H  (cytosol)
   Genes: GJFDGODC_01334 or GJFDGODC_01688

502. Glycerophosphodiester phosphodiesterase Glycerophosphoglycerol, EC 3.1.4.46
   H2O + Glycerophosphoglycerol -> sn Glycerol 3 phosphate + H + Glycerol  (cytosol)
   Genes: GJFDGODC_01334 or GJFDGODC_01688

503. Glycerophosphodiester phosphodiesterase Glycerophosphoserine, EC 3.1.4.46
   H2O + Glycerophosphoserine -> sn Glycerol 3 phosphate + L Serine + H  (cytosol)
   Genes: GJFDGODC_01334 or GJFDGODC_01688

504. Glycerophosphodiester phosphodiesterase Glycerophosphoethanolamine, EC 3.1.4.2, 3.1.4.46
   H2O + sn Glycero 3 phosphoethanolamine -> Ethanolamine + H + sn Glycerol 3 phosphate  (cytosol)
   Genes: GJFDGODC_01334 or GJFDGODC_01688

505. Glycerophosphodiester phosphodiesterase sn Glycero 3 phosphocholine, EC 3.1.4.2, 3.1.4.46
   H2O + sn Glycero 3 phosphocholine -> sn Glycerol 3 phosphate + Choline + H  (cytosol)
   Genes: GJFDGODC_01334 or GJFDGODC_01688

506. chitinase intracellular
   H2O + Chitin -> N Acetyl D glucosamine  (cytosol)
   Genes: GJFDGODC_01524

507. Adenosine deaminase, EC 3.5.4.4
   H2O + H + Adenosine -> Inosine + Ammonium  (cytosol)
   Genes: GJFDGODC_00596 or GJFDGODC_00295

508. acetyl diaminopimelate deacetylase
   H2O + H + N6 Acetyl LL 2 6 diaminoheptanedioate -> Acetate + LL 2 6 Diaminoheptanedioate  (cytosol)
   Genes: GJFDGODC_00605

509. Cytosine deaminase, EC 3.5.4.1
   H2O + Cytosine + H -> Uracil + Ammonium  (cytosol)
   Genes: GJFDGODC_00295

510. inorganic diphosphatase, EC 3.6.1.1
   H2O + Diphosphate -> H + 2 Phosphate  (cytosol)
   Genes: GJFDGODC_00960

511. NADH oxidase H2O forming
   2 H + O2 + 2 Nicotinamide adenine dinucleotide reduced -> 2 H2O + 2 NAD+  (cytosol)
   Genes: GJFDGODC_00753 or GJFDGODC_01397

512. NADH peroxidase, EC 1.11.1.1
   H + Nicotinamide adenine dinucleotide reduced + Hydrogen peroxide -> 2 H2O + NAD+  (cytosol)
   Genes: GJFDGODC_00753

513. pantothenate kinase, EC 2.7.1.33
   ATP + R Pantothenate -> ADP + H + D 4 Phosphopantothenate  (cytosol)
   Genes: GJFDGODC_00280

514. deoxycytidine deaminase, EC 3.5.4.5
   H2O + H + Deoxycytidine -> Deoxyuridine + Ammonium  (cytosol)
   Genes: GJFDGODC_00275

515. deoxyuridine kinase ATPDeoxyuridine, EC 2.7.1.145, 2.7.1.21
   Deoxyuridine + ATP -> dUMP + H + ADP  (cytosol)
   Genes: GJFDGODC_00061

516. GTP cyclohydrolase I, EC 3.5.4.16
   H2O + GTP -> 2 Amino 4 hydroxy 6 erythro 1 2 3 trihydroxypropyl dihydropteridine triphosphate + H + Formate  (cytosol)
   Genes: GJFDGODC_01145

517. UDP glucosyltransferase diacylglycerol
   UDPglucose + 0.01 monoglucosyl 1 2 diacylglycerol -> UDP + 0.01 diglucosyl 1 2 diacylglycerol + H  (cytosol)
   Genes: GJFDGODC_01919

518. glycogen synthase ADPGlc, EC 2.4.1.21
   ADPglucose -> glycogen + H + ADP  (cytosol)
   Genes: GJFDGODC_00326 and GJFDGODC_00471

519. glycogen phosphorylase
   glycogen + Phosphate -> D Glucose 1 phosphate  (cytosol)
   Genes: GJFDGODC_00324 and GJFDGODC_00325

520. UTP glucose 1 phosphate uridylyltransferase, EC 2.7.7.64, 2.7.7.9
   UTP + H + D Glucose 1 phosphate <-> Diphosphate + UDPglucose  (cytosol)
   Genes: GJFDGODC_00189

521. UDP glucosyltransferase monoacylglycerol
   UDPglucose + 0.01 1 2 diacylglycerol lactis specific -> UDP + H + 0.01 monoglucosyl 1 2 diacylglycerol  (cytosol)
   Genes: GJFDGODC_01919

522. 1 2 diacylglycerol 3 glucosyltransferase Lactis specific
   2 UDPglucose + 0.01 1 2 diacylglycerol lactis specific -> 2 UDP + 0.01 diglucosyl 1 2 diacylglycerol + 2 H  (cytosol)
   Genes: GJFDGODC_01648 and GJFDGODC_01649

523. UDPglucose 6 dehydrogenase, EC 1.1.1.22
   H2O + UDPglucose + 2 NAD+ <-> UDP D glucuronate + 3 H + 2 Nicotinamide adenine dinucleotide reduced  (cytosol)
   Genes: GJFDGODC_01790

524. glucose 1 phosphate adenylyltransferase, EC 2.7.7.27
   H + ATP + D Glucose 1 phosphate -> Diphosphate + ADPglucose  (cytosol)
   Genes: GJFDGODC_00327 and GJFDGODC_00328

525. glucose 1 phosphate thymidylyltransferase
   dTTP + H + D Glucose 1 phosphate -> Diphosphate + dTDPglucose  (cytosol)
   Genes: GJFDGODC_00421

526. dTDPglucose 4 6 dehydratase
   dTDPglucose -> H2O + dTDP 4 dehydro 6 deoxy D glucose  (cytosol)
   Genes: GJFDGODC_00418

527. glutathione disulfide reductase, EC 1.8.1.7
   Oxidized glutathione + Nicotinamide adenine dinucleotide phosphate reduced + H <-> 2 Reduced glutathione + NADP+  (cytosol)
   Genes: GJFDGODC_02456

528. glutathione peroxidase, EC 1.11.1.9
   2 Reduced glutathione + Hydrogen peroxide -> 2 H2O + Oxidized glutathione  (cytosol)
   Genes: GJFDGODC_00214